Fusarium_graminearum_carvefungi_52biomass_shared_interface (JorgeAEP/JorgeEspejel_MasterThesis): Tryptophan metabolism
Organism: Fusarium graminearum
13 reactions and 20 genes.
The model file names no subsystems; reactions are grouped by the subsystem or pathway that their identifiers have in BiGG, VMH, KEGG or MetaCyc, so a group may be only a fragment of its pathway.

1. L-tryptophan:oxygen 2.3-oxidoreductase (decyclizing) (1.13.11.11|1.13.11.52) (UF00320_C)
   dioxygen + L-tryptophan zwitterion => N-formyl-L-kynurenine zwitterion  (cytosol)
   Genes: FGSG_09040 or FGSG_02657

2. N-Formyl-L-kynurenine amidohydrolase (3.5.1.9) (UF01782_C)
   N-formyl-L-kynurenine zwitterion + H2O => L-kynurenine + formate + H+  (cytosol)
   Genes: FGSG_07135

3. L-Kynurenine.NADPH:oxygen oxidoreductase (3-hydroxylating) (1.14.13.9) (UF00407_C)
   L-kynurenine + H+ + NADPH(4-) + dioxygen => H2O + 3-hydroxy-L-kynurenine + NADP(3-)  (cytosol)
   Genes: FGSG_01395

4. 3-Hydroxy-L-kynurenine:2-oxoglutarate aminotransferase (2.6.1.7) (UF01236_C)
   2-oxoglutarate + 3-hydroxy-L-kynurenine <=> 4-(2-amino-3-hydroxyphenyl)-2,4-dioxobutanoate + L-glutamate  (cytosol)
   Genes: FGSG_01560

5. 3-Hydroxy-L-kynurenine hydrolase (3.7.1.3) (UF01866_C)
   H2O + 3-hydroxy-L-kynurenine => 3-hydroxyanthranilate + L-alanine zwitterion + H+  (cytosol)
   Genes: FGSG_04829 or FGSG_04131

6. 3-Hydroxyanthranilate:oxygen 3.4-oxidoreductase (decyclizing) (1.13.11.6) (UF00331_C)
   3-hydroxyanthranilate + dioxygen => aminocarboxymuconate semialdehyde + H+  (cytosol)
   Genes: XP_011326755.1

7. 2-Amino-3-carboxymuconate semialdehyde carboxy-lyase (4.1.1.45) (UF01903_C)
   aminocarboxymuconate semialdehyde + H+ => 2-aminomuconate semialdehyde + CO2  (cytosol)
   Genes: FGSG_07302

8. aminocarboxymuconate semialdehyde  conversion (UF02900_C)
   aminocarboxymuconate semialdehyde => H2O + quinolinate(2-)  (cytosol)

9. L-Kynurenine:2-oxoglutarate aminotransferase (2.6.1.7) (UF01237_C)
   L-kynurenine + 2-oxoglutarate => 4-(2-aminophenyl)-2,4-dioxobutanoate + L-glutamate  (cytosol)
   Genes: FGSG_01560

10. L-Kynurenine hydrolase (3.7.1.3) (UF01867_C)
   L-kynurenine + H2O => L-alanine zwitterion + anthranilate + H+  (cytosol)
   Genes: FGSG_04829 or FGSG_04131

11. Indole-3-acetaldehyde:NAD+ oxidoreductase (1.2.1.3) (UF00489_C)
   H2O + indol-3-ylacetaldehyde + NAD(1-) => 2 H+ + indole-3-acetate + NADH(2-)  (cytosol)
   Genes: XP_011316725.1 or XP_011318179.1 or XP_011324427.1 or XP_011317595.1 or XP_011321434.1 or XP_011315742.1 or FGSG_02392 or XP_011318042.1 or FGSG_02296

12. L-Tryptophan:2-oxoglutarate aminotransferase (2.6.1.27) (UF01211_C)
   2-oxoglutarate + L-tryptophan zwitterion => L-glutamate + 3-(indol-3-yl)pyruvate  (cytosol)
   Genes: FGSG_07188

13. Indole-3-acetamide amidohydrolase (3.5.1.4) (UF01770_C)
   H2O + Indole-3-acetamide => indole-3-acetate + ammonium  (cytosol)
   Genes: FGSG_05263